Path2Models BMID000000142504: Cysteine and methionine metabolism
Organism: Enterococcus faecalis str. Symbioflor 1
21 reactions and 21 genes.
The model assigns no subsystems; reactions are grouped by the KEGG pathway of their KEGG reaction, so a group may be only a fragment of its pathway. Arrows are two-way because the pipeline did not curate directions.

reaction | equation | compartment | EC | gene rule | PMID
ATP:L-aspartate 4-phosphotransferase | ATP + L-aspartate(1-) <=> 4-phosphonato-L-aspartic acid(2-) + ADP | intracellular | 2.7.2.4 | EFS1_0253 | -
L-Aspartate-4-semialdehyde:NADP+ oxidoreductase (phosphorylating) | H(+) + 4-phosphonato-L-aspartic acid(2-) + NADPH <=> L-aspartate 4-semialdehyde + NADP(+) + phosphate | intracellular | 1.2.1.11 | EFS1_1008 | -
L-Homoserine:NAD+ oxidoreductase | H(+) + NADH(2-) + L-aspartate 4-semialdehyde <=> L-homoserine zwitterion + NAD(+) | intracellular | 1.1.1.3 | EFS1_1947 | -
L-homoserine:NADP+ oxidoreductase | H(+) + L-aspartate 4-semialdehyde + NADPH <=> L-homoserine zwitterion + NADP(+) | intracellular | 1.1.1.3 | EFS1_1947 | -
3-Mercaptolactate:NAD+ oxidoreductase | H(+) + NADH(2-) + 3-mercaptopyruvate <=> NAD(+) + 3-Mercaptolactate | intracellular | 1.1.1.27 | EFS1_0195 or EFS1_0488 | -
Methylthioadenosine methylthioribohydrolase | adenine + 5-S-methyl-5-thio-alpha-D-ribofuranose <=> 5'-S-methyl-5'-thioadenosine + H2O | intracellular | 3.2.2.16, 3.2.2.9 | EFS1_2164 | -
L-cystathionine L-homocysteine-lyase (deaminating; pyruvate-forming) | H2O + L-cystathionine dizwitterion <=> homocysteine zwitterion + NH4(+) + pyruvate | intracellular | 4.4.1.8 | EFS1_0026 or EFS1_0231 or EFS1_2303 | -
5-Methyltetrahydropteroyltri-L-glutamate:L-homocysteine S-methyltransferase | homocysteine zwitterion + 5-methyltetrahydropteroyltri-L-glutamate(4-) <=> tetrahydropteroyltri-L-glutamate(4-) + L-methionine zwitterion | intracellular | 2.1.1.14 | EFS1_0276 | -
ATP:L-methionine S-adenosyltransferase | H2O + ATP + L-methionine zwitterion <=> diphosphate(3-) + S-adenosyl-L-methionine + phosphate | intracellular | 2.5.1.6 | EFS1_0625 | -
S-Adenosyl-L-methionine:DNA (cytosine-5-)-methyltransferase | H(+) + a DNA 5-methylcytosine + S-adenosyl-L-homocysteine <=> DNA-Cytosines + S-adenosyl-L-methionine | intracellular | 2.1.1.37 | EFS1_2643 | -
S-Adenosyl-L-methionine:L-homocysteine S-methyltransferase | H(+) + S-adenosyl-L-homocysteine + L-methionine zwitterion <=> homocysteine zwitterion + S-adenosyl-L-methionine | intracellular | 2.1.1.-, 2.1.1.10 | EFS1_0276 | -
S-(5-deoxy-D-ribos-5-yl)-L-homocysteine homocysteine-lyase [(4S)-4,5-dihydroxypentan-2,3-dione-forming] | homocysteine zwitterion + (S)-4,5-dihydroxypentane-2,3-dione <=> S-(5-deoxy-D-ribos-5-yl)-L-homocysteine zwitterion | intracellular | 4.4.1.21 | EFS1_1005 | -
S-Adenosyl-L-homocysteine homocysteinylribohydrolase | adenine + S-(5-deoxy-D-ribos-5-yl)-L-homocysteine zwitterion <=> S-adenosyl-L-homocysteine + H2O | intracellular | 3.2.2.9 | EFS1_2164 | -
5-Methyltetrahydrofolate:L-homocysteine S-methyltransferase | L-methionine zwitterion + (6S)-5,6,7,8-tetrahydrofolate <=> homocysteine zwitterion + 5-methyltetrahydrofolate(2-) | intracellular | 2.1.1.13, 2.1.1.14 | EFS1_0276 | -
Trimethylaminoacetate:L-homosysteine S-methyltransferase | homocysteine zwitterion + betaine <=> N,N-dimethylglycine zwitterion + L-methionine zwitterion | intracellular | 2.1.1.5 | EFS1_0276 | -
L-Cystine L-Cysteine-lyase (deaminating) | H2O + L-cystine zwitterion <=> NH4(+) + pyruvate + 3-disulfanyl-L-alanine zwitterion | intracellular | 4.4.1.1, 4.4.1.8 | EFS1_0026 or EFS1_0231 or EFS1_2303 | -
L-Cysteine hydrogen-sulfide-lyase (deaminating; pyruvate-forming) | H2O + L-cysteine zwitterion <=> H(+) + NH4(+) + pyruvate + hydrogen sulfide | intracellular | 4.1.99.1, 4.4.1.1, 4.4.1.8 | EFS1_0026 or EFS1_0231 or EFS1_2303 | -
O3-acetyl-L-serine:hydrogen-sulfide 2-amino-2-carboxyethyltransferase | acetate + L-cysteine zwitterion <=> O-acetyl-L-serine zwitterion + hydrogen sulfide | intracellular | 2.5.1.47, 2.5.1.49, 2.5.1.65, 4.2.99.8 | EFS1_0230 or EFS1_1340 | -
acetyl-CoA:L-serine O-acetyltransferase | CoA + O-acetyl-L-serine zwitterion <=> acetyl-CoA(4-) + L-serine | intracellular | 2.3.1.30 | EFS1_0045 | -
L-Serine hydro-lyase | 2-aminoacrylic acid + H2O <=> L-serine | intracellular | 4.3.1.17 | EFS1_0093 or EFS1_0094 or EFS1_2186 or EFS1_2187 | -
3-Sulfino-L-alanine 4-carboxy-lyase | H(+) + 3-sulfino-L-alanine <=> L-alanine zwitterion + sulfur dioxide | intracellular | 4.1.1.12 | EFS1_0865 | -